Monobactam biosynthesis - Xylella fastidiosa Temecula1
KEGG pathway xft00261
Organism: Xylella fastidiosa Temecula1 (Prokaryotes > Bacteria > other Gammaproteobacteria > Xylella)
Genes are placed on KEGG's reference pathway by orthology. The organism may not use every step.
Class: Metabolism > Biosynthesis of other secondary metabolites

Reactions
- L-Aspartate => 4-Phospho-L-aspartate. ATP + L-Aspartate <=> ADP + 4-Phospho-L-aspartate (R00480, EC 2.7.2.4). Catalysed by bifunctional aspartokinase / homoserine dehydrogenase 1: lysC (PD_1273); bifunctional diaminopimelate decarboxylase / aspartate kinase: lysC (PD_0408).
- Sulfate => Adenylyl sulfate. ATP + Sulfate <=> Diphosphate + Adenylyl sulfate (R00529, EC 2.7.7.4). Catalysed by bifunctional enzyme CysN/CysC: nodQ (PD_0718); sulfate adenylyltransferase subunit 2: cysD (PD_0717).
- Pyruvate + L-Aspartate 4-semialdehyde => (2S,4S)-4-Hydroxy-2,3,4,5-tetrahydrodipicolinate. L-Aspartate 4-semialdehyde + Pyruvate <=> (2S,4S)-4-Hydroxy-2,3,4,5-tetrahydrodipicolinate + H2O (R10147, EC 4.3.3.7). Catalysed by 4-hydroxy-tetrahydrodipicolinate synthase: dapA (PD_1737).
- (2S,4S)-4-Hydroxy-2,3,4,5-tetrahydrodipicolinate => 2,3,4,5-Tetrahydrodipicolinate. 2,3,4,5-Tetrahydrodipicolinate + NAD+ + H2O <=> (2S,4S)-4-Hydroxy-2,3,4,5-tetrahydrodipicolinate + NADH + H+ (R04198, EC 1.17.1.8). Catalysed by 4-hydroxy-tetrahydrodipicolinate reductase: dapB (PD_0397).
- (2S,4S)-4-Hydroxy-2,3,4,5-tetrahydrodipicolinate => 2,3,4,5-Tetrahydrodipicolinate. 2,3,4,5-Tetrahydrodipicolinate + NADP+ + H2O <=> (2S,4S)-4-Hydroxy-2,3,4,5-tetrahydrodipicolinate + NADPH + H+ (R04199, EC 1.17.1.8). Catalysed by 4-hydroxy-tetrahydrodipicolinate reductase: dapB.

Other genes on the map
- asd (PD_0608): aspartate-semialdehyde dehydrogenase [K00133; EC 1.2.1.11]
